Glutathione metabolism in Pseudoramibacter alactolyticus ATCC 23263
Subsystem of 887929.3 (emmamglass/ProbioticsAndWomensHealth), a genome-scale metabolic model of Pseudoramibacter alactolyticus ATCC 23263. It holds 5 reactions and 5 genes.
The model file names no subsystems; reactions are grouped by the subsystem or pathway that their identifiers have in BiGG, VMH, KEGG or MetaCyc, so a group may be only a fragment of its pathway.
Identifiers like elm:ELI_3170 are KEGG genes, often of other species, which seem to stand in for this genome's matching genes.

1. Cytosol Aminopeptidase, EC 3.4.11.1, 3.4.11.2, 3.4.11.23
   R-S-Cysteinylglycine + H2O <=> R-S-Alanine + Glycine  (cytosol)
   Genes: elm:ELI_3170 or eel:EUBELI_20050

2. L-cysteinylglycine dipeptidase, EC 3.4.11.1, 3.4.11.2, 3.4.11.23
   Cys-Gly + H2O <=> Glycine + L-Cysteine  (cytosol)
   Genes: elm:ELI_3170 or eel:EUBELI_20050

3. Gamma-Glutamylcysteine Synthetase, EC 6.3.2.2
   ATP + L-Glutamate + L-Cysteine => gamma-Glutamylcysteine + ADP + Phosphate + H+  (cytosol)
   Genes: mst:Msp_0528

4. Glutathione Reductase (Nadph), EC 1.6.4.2, 1.8.1.7
   Oxidized glutathione + NADPH + H+ <=> NADP + 2 GSH  (cytosol)
   Genes: llm:llmg_2331

5. GLUTATHIONE PEROXIDASE 6, EC 1.11.1.9
   H2O2 + 2 GSH => 2 H2O + Oxidized glutathione  (cytosol)
   Genes: bpb:bpr_I2927